Gut microbiome atlas model msp_0109: Nicotinate and nicotinamide metabolism
Organism: [Clostridium] scindens 2 (metagenomic species pangenome msp_0109)
20 reactions.
The model file names no subsystems; reactions are grouped by the subsystem or pathway that their identifiers have in BiGG, VMH, KEGG or MetaCyc, so a group may be only a fragment of its pathway.

1. NAD+ phosphohydrolase, EC 3.6.1.22, 3.6.1.9
   H2O + NAD → AMP + Nicotinamide ribonucleotide  (cytosol)

2. ATP:nicotinamide-nucleotide adenylyltransferase, EC 2.7.7.1, 2.7.7.18
   ATP + Nicotinamide ribonucleotide ⇌ NAD + PPi  (cytosol)

3. Nicotinamide-D-ribonucleotide amidohydrolase, EC 3.5.1.42
   H2O + Nicotinamide ribonucleotide → NH3 + Nicotinate ribonucleotide  (cytosol)

4. Nicotinate D-ribonucleotide:pyrophosphate phosphoribosyltransferase, EC 2.4.2.11
   PPi + Nicotinate ribonucleotide ⇌ H+ + PRPP + Niacin  (cytosol)

5. Nicotinate-nucleotide:pyrophosphate phosphoribosyltransferase, EC 2.4.2.19
   CO2 + PPi + Nicotinate ribonucleotide ⇌ 2 H+ + PRPP + Quinolinate  (cytosol)

6. Nicotinate D-ribonucleoside:orthophosphate ribosyltransferase, EC 2.4.2.1
   Phosphate + Nicotinate D-ribonucleoside ⇌ Niacin + Ribose 1-phosphate  (cytosol)

7. N-Ribosylnicotinamide:orthophosphate ribosyltransferase, EC 2.4.2.1
   Phosphate + N-Ribosylnicotinamide ⇌ Nicotinamide + Ribose 1-phosphate  (cytosol)

8. Nicotinamide amidohydrolase, EC 3.5.1.19
   H2O + Nicotinamide → NH3 + Niacin  (cytosol)

9. ATP:nicotinamide-nucleotide adenylyltransferase, EC 2.7.7.1, 2.7.7.18
   ATP + Nicotinate ribonucleotide ⇌ PPi + Deamido-NAD  (cytosol)

10. Deamido-NAD+:L-glutamine amido-ligase (AMP-forming), EC 6.3.5.1
   H2O + ATP + L-Glutamine + Deamido-NAD → NAD + PPi + AMP + L-Glutamate  (cytosol)

11. Deamino-NAD+ nucleotidohydrolase, EC 3.6.1.9, 3.6.1.22
   H2O + Deamido-NAD → AMP + Nicotinate ribonucleotide  (cytosol)

12. Nicotinate D-ribonucleotide phosphohydrolase, EC 3.1.3.5
   H2O + Nicotinate ribonucleotide → Phosphate + H+ + Nicotinate D-ribonucleoside  (cytosol)

13. Nicotinamide ribonucleotide phosphohydrolase, EC 3.1.3.5
   H2O + Nicotinamide ribonucleotide → Phosphate + H+ + N-Ribosylnicotinamide  (cytosol)

14. N-Ribosylnicotinamide ribohydrolase, EC 3.2.2.1
   H2O + N-Ribosylnicotinamide → H+ + D-Ribose + Nicotinamide  (cytosol)

15. ATP:NAD+ 2'-phosphotransferase, EC 2.7.1.23
   ATP + NAD → NADP + ADP  (cytosol)

16. L-aspartate oxidase, EC 1.4.3.16
   O2 + L-Aspartate → H2O2 + H+ + Iminoaspartate  (cytosol)

17. quinolinate synthase, EC 2.5.1.72
   Glycerone-phosphate + Iminoaspartate → 2 H2O + Phosphate + H+ + Quinolinate  (cytosol)

18. nicotinate:NADP+ 6-oxidoreductase (hydroxylating), EC 1.17.1.5
   NADPH + H+ + 6-Hydroxynicotinate → H2O + NADP + Niacin  (cytosol)

19. 2,3-Dimethylmalate hydro-lyase, EC 4.2.1.85
   2,3-Dimethylmalate ⇌ H2O + Dimethylmaleic acid  (cytosol)

20. (S)-2-hydroxymethylglutarate:NAD+ oxidoreductase, EC 1.1.1.291
   NADH + H+ + 2-Formylglutarate ⇌ NAD + (S)-2-(Hydroxymethyl)glutarate  (cytosol)